One subsystem of E3M18 (sirno/niche_expansion_data), a genome-scale metabolic model of an organism or community that the file does not name: 3 reactions and 6 genes.
The model file names no subsystems; reactions are grouped by the subsystem or pathway that their identifiers have in BiGG, VMH, KEGG or MetaCyc, so a group may be only a fragment of its pathway.

1. Pyruvate carboxylase, EC 6.4.1.1
   ATP + Bicarbonate + Pyruvate -> ADP + H+ + Oxaloacetate + Phosphate  (cytosol)
   Genes: SEED_fig_6666666_289143_peg_4007 or SEED_fig_6666666_289143_peg_4761 or SEED_fig_6666666_289143_peg_4762

2. Pyruvate dehydrogenase (dihydrolipoamide dehydrogenase) reversible, EC 1.8.1.4
   Nicotinamide adenine dinucleotide + Dihydrolipoamide -> H+ + Nicotinamide adenine dinucleotide - reduced + Lipoamide  (cytosol)
   Genes: SEED_fig_6666666_289143_peg_1042 or SEED_fig_6666666_289143_peg_2242

3. Oxoglutarate dehydrogenase (lipoamide), EC 1.2.4.2
   2-Oxoglutarate + H+ + Lipoamide <-> CO2 + S Succinyldihydrolipoamide  (cytosol)
   Genes: SEED_fig_6666666_289143_peg_1731

Subsystem: TCA cycle